8-oxo-(d)GTP detoxification I in an organism or community that the file does not name
Subsystem of bin_216 (David-Lee86/min-com-choc), a genome-scale metabolic model of an organism or community that the file does not name. It holds 4 reactions and 3 genes.

1. RXN-11410
   dGTP + 2 hydroxyl radical -> 8-oxo-dGTP + H2O  (cytosol)

2. 8-oxo-dGTP diphosphohydrolase
   8-oxo-dGTP + H2O -> H+ + 8-oxo-dGMP + diphosphate  (cytosol)
   Genes: (bin_216_contig2_75057_75473_+) or (bin_216_contig10_157130_157429_+) or (bin_216_contig8_24881_25222_-)

3. RXN-11409
   GTP + 2 hydroxyl radical -> 8-oxo-GTP + H2O  (cytosol)

4. RXN-11397
   8-oxo-GTP + H2O -> H+ + 8-oxo-GMP + diphosphate  (cytosol)